Alternate carbon metabolism in Saccharomyces cerevisiae S288C
Subsystem of The Consensus Genome-Scale Metabolic Model of Yeast (hongzhonglu/digital_cell_course), a genome-scale metabolic model of Saccharomyces cerevisiae S288C. It holds 11 reactions and 4 genes.

1. D-arabinono-1,4-lactone oxidase, EC 1.1.3.37
   D-arabinono-1,4-lactone + oxygen => dehydro-D-arabinono-1,4-lactone + H+ + hydrogen peroxide  (cytoplasm)
   Genes: ALO1 [YML086C]
   Evidence: PMID 10508108
   Note: model.S(601,283) curated (PR #222) | rxnDirection curated (PR #227)

2. S-formylglutathione hydralase, EC 3.1.2.12
   H2O + S-formylglutathione => formate + glutathione + H+  (cytoplasm)
   Genes: YJL068C
   Note: rxnDirection curated (PR #227)

3. 4-nitrophenyl phosphate phosphohydrolase, EC 3.1.3.41
   H2O + 4-nitrophenyl phosphate <=> H+ + phosphate + 4-nitrophenol  (cytoplasm)
   Genes: PHO13 [YDL236W]
   Note: added after new annotation (PR #142)

4. Fatty aldehyde dehydrogenase HFD1 (EC 1.2.1.3)
   H2O + NAD + trans-3-Chloroallyl aldehyde <=> 2 H+ + NADH + trans-3-Chloroacrylic acid  (cytoplasm)
   Genes: HFD1 [YMR110C]
   Note: added after new annotation (PR #142) | model.S(942,3664) curated (PR #222) | model.S(947,3664) curated (PR #222)

5. Fatty aldehyde dehydrogenase HFD1 (EC 1.2.1.3)
   H2O + NAD + cis-3-Chloroallyl aldehyde <=> 2 H+ + NADH + cis-3-Chloroacrylic acid  (cytoplasm)
   Genes: HFD1 [YMR110C]
   Note: added after new annotation (PR #142) | model.S(942,3665) curated (PR #222) | model.S(947,3665) curated (PR #222)

6. Chloroacetaldehyde:NAD+ oxidoreductase, EC 1.2.1.3
   H2O + NAD + Chloroacetaldehyde <=> 2 H+ + NADH + Chloroacetic acid  (cytoplasm)
   Genes: HFD1 [YMR110C]
   Note: added after new annotation (PR #142) | model.S(601,3666) curated (PR #222)

7. Aldehyde:NAD+ oxidoreductase, EC 1.2.1.3
   H2O + NAD + Perillyl aldehyde <=> 2 H+ + NADH + Perillic acid  (cytoplasm)
   Genes: HFD1 [YMR110C]
   Note: added after new annotation (PR #142) | model.S(601,3667) curated (PR #222)

8. beta-glucosidase (methyl-alpha-D-glucoside), EC 3.2.1.21
   H2O + methyl alpha-D-glucopyranoside <=> D-glucose + methanol  (cytoplasm)
   Note: added after the Biolog update (PR #149); seed:rxn09978;methyl alpha-D-glucopyranoside_C Source | MetaNetX ID curated (PR #220)

9. arabinose reductase (D-arabinose)
   D-arabinose + H+ + NADPH => NADP(+) + D-arabinitol  (cytoplasm)
   Note: added after the Biolog update (PR #149); D-arabinose_C Source

10. Carboxylic ester hydrolases, EC 3.1.1.-, 3.1.1.2
   acetate + H+ + Hydroquinone => H2O + 4-hydroxyphenyl acetate  (cytoplasm)
   Note: metabolites observed in metabolomics data (PR #156)

11. 3-oxopropanoate carboxy-lyase, EC 4.1.1.-, 4.2.1.155
   H+ + 3-oxopropanoate => acetaldehyde + CO2  (cytoplasm)
   Note: metabolites observed in metabolomics data (PR #156)

Genes: ALO1, YJL068C, PHO13, HFD1